A KEGG organism pathway
Organism: Spirosoma radiotolerans (Prokaryotes > Bacteria > Bacteroidota > Spirosoma)
The steps and any description are KEGG's general ones. This genome's genes are matched to them by orthology.
Only part of this genome's gene assignments is listed here.

Reaction sequence 1:
(1) ADP => dADP. dADP + Thioredoxin disulfide + H2O <=> Thioredoxin + ADP (R02017, EC 1.17.4.1). Catalysed by ribonucleoside-diphosphate reductase alpha chain: SD10_21530; ribonucleoside-diphosphate reductase beta chain: SD10_00055.
(2) dADP <=> dATP. ATP + dADP <=> ADP + dATP (R01137, EC 2.7.4.6). Catalysed by nucleoside-diphosphate kinase: SD10_22875.
(3) New starting compound: GDP => dGDP. dGDP + Thioredoxin disulfide + H2O <=> GDP + Thioredoxin (R02019, EC 1.17.4.1). Catalysed by ribonucleoside-diphosphate reductase alpha chain: SD10_21530; ribonucleoside-diphosphate reductase beta chain: SD10_00055.
(4) dGDP <=> dGTP. ATP + dGDP <=> ADP + dGTP (R01857, EC 2.7.4.6). Catalysed by nucleoside-diphosphate kinase: SD10_22875.
(5) New starting compound: CDP => dCDP. dCDP + Thioredoxin disulfide + H2O <=> Thioredoxin + CDP (R02024, EC 1.17.4.1). Catalysed by ribonucleoside-diphosphate reductase alpha chain: SD10_21530; ribonucleoside-diphosphate reductase beta chain: SD10_00055.
(6) dCDP <=> dCTP. ATP + dCDP <=> ADP + dCTP (R02326, EC 2.7.4.6). Catalysed by nucleoside-diphosphate kinase: SD10_22875.
(7) New starting compound: UDP <=> dUDP. dUDP + Thioredoxin disulfide + H2O <=> Thioredoxin + UDP (R02018, EC 1.17.4.1). Catalysed by ribonucleoside-diphosphate reductase alpha chain: SD10_21530; ribonucleoside-diphosphate reductase beta chain: SD10_00055.
(8) dUDP <=> dUTP. ATP + dUDP <=> ADP + dUTP (R02331, EC 2.7.4.6). Catalysed by nucleoside-diphosphate kinase: SD10_22875.

Reaction sequence 2:
(1) IMP => Xanthosine 5'-phosphate. IMP + NAD+ + H2O <=> Xanthosine 5'-phosphate + NADH + H+ (R01130, EC 1.1.1.205). Catalysed by IMP dehydrogenase: SD10_07330.
(2) Xanthosine 5'-phosphate => GMP. ATP + Xanthosine 5'-phosphate + Ammonia <=> AMP + Diphosphate + GMP (R01230, EC 6.3.5.2). Catalysed by GMP synthase (glutamine-hydrolysing): guaA (SD10_15055). Alternatively: ATP + Xanthosine 5'-phosphate + L-Glutamine + H2O <=> AMP + Diphosphate + GMP + L-Glutamate (R01231, EC 6.3.5.2). Catalysed by GMP synthase (glutamine-hydrolysing): guaA.
(3) GMP <=> GDP. ATP + GMP <=> ADP + GDP (R00332, EC 2.7.4.8). Catalysed by guanylate kinase: SD10_26880.
(4) GDP <=> GTP. ATP + GDP <=> ADP + GTP (R00330, EC 2.7.4.6). Catalysed by nucleoside-diphosphate kinase: SD10_22875.

Reaction sequence 3:
(1) UMP <=> UDP. ATP + UMP <=> ADP + UDP (R00158, EC 2.7.4.22). Catalysed by uridylate kinase: pyrH (SD10_09900).
(2) UDP <=> UTP. ATP + UDP <=> ADP + UTP (R00156, EC 2.7.4.6). Catalysed by nucleoside-diphosphate kinase: SD10_22875.
(3) UTP => CTP. ATP + UTP + Ammonia <=> ADP + Orthophosphate + CTP (R00571, EC 6.3.4.2). Catalysed by CTP synthase: SD10_12265. Alternatively: ATP + UTP + L-Glutamine + H2O <=> ADP + Orthophosphate + CTP + L-Glutamate (R00573, EC 6.3.4.2). Catalysed by CTP synthase: SD10_12265.
(4) CTP <=> CDP. ATP + CDP <=> ADP + CTP (R00570, EC 2.7.4.6). Catalysed by nucleoside-diphosphate kinase: SD10_22875.

Reaction sequence 4 (genes listed for only part of it):
(1) AMP => IMP. Reaction R00181.
(2) IMP => Inosine. IMP + H2O <=> Inosine + Orthophosphate (R01126, EC 3.1.3.5). Catalysed by 5'-nucleotidase: SD10_23770.
(3) From the substrate of step 1: AMP => Adenosine. AMP + H2O <=> Adenosine + Orthophosphate (R00183, EC 3.1.3.5). Catalysed by 5'-nucleotidase: SD10_23770.
(4) Adenosine => Inosine. Adenosine + H2O <=> Inosine + Ammonia (R01560, EC 3.5.4.4). Catalysed by purine-nucleoside/S-methyl-5'-thioadenosine phosphorylase / adenosine deaminase: SD10_19625.
(5) Inosine <=> Hypoxanthine. Inosine + Orthophosphate <=> Hypoxanthine + alpha-D-Ribose 1-phosphate (R01863, EC 2.4.2.1). Catalysed by purine-nucleoside/S-methyl-5'-thioadenosine phosphorylase / adenosine deaminase: SD10_19625.
(6) Hypoxanthine => Xanthine. Hypoxanthine + NAD+ + H2O <=> Xanthine + NADH + H+ (R01768, EC 1.17.1.4). Catalysed by xanthine dehydrogenase YagR molybdenum-binding subunit: SD10_11820, SD10_13350, SD10_21190; xanthine dehydrogenase YagS FAD-binding subunit: SD10_11825, SD10_13355, SD10_21185; xanthine dehydrogenase YagT iron-sulfur-binding subunit: SD10_13360, SD10_21180.
(7) Xanthine => Urate. Xanthine + NAD+ + H2O <=> Urate + NADH + H+ (R02103, EC 1.17.1.4). Catalysed by xanthine dehydrogenase YagR molybdenum-binding subunit: SD10_11820, SD10_13350, SD10_21190; xanthine dehydrogenase YagS FAD-binding subunit: SD10_11825, SD10_13355, SD10_21185; xanthine dehydrogenase YagT iron-sulfur-binding subunit: SD10_13360, SD10_21180.

Reaction sequence 5:
(1) IMP => N6-(1,2-Dicarboxyethyl)-AMP. GTP + IMP + L-Aspartate <=> GDP + Orthophosphate + N6-(1,2-Dicarboxyethyl)-AMP (R01135, EC 6.3.4.4). Catalysed by adenylosuccinate synthase: SD10_10350.
(2) N6-(1,2-Dicarboxyethyl)-AMP => AMP. N6-(1,2-Dicarboxyethyl)-AMP <=> Fumarate + AMP (R01083, EC 4.3.2.2). Catalysed by adenylosuccinate lyase: SD10_23150.
(3) AMP <=> ADP. ATP + AMP <=> 2 ADP (R00127, EC 2.7.4.3). Catalysed by adenylate kinase: SD10_28135.
(4) ADP <=> ATP. ATP + NDP <=> ADP + Nucleoside triphosphate (R00331, EC 2.7.4.6). Catalysed by nucleoside-diphosphate kinase: SD10_22875.

Reaction sequence 6:
(1) GMP => Guanosine. GMP + H2O <=> Guanosine + Orthophosphate (R01227, EC 3.1.3.5). Catalysed by 5'-nucleotidase: SD10_23770.
(2) Guanosine <=> Guanine. Guanosine + Orthophosphate <=> Guanine + alpha-D-Ribose 1-phosphate (R02147, EC 2.4.2.1). Catalysed by purine-nucleoside/S-methyl-5'-thioadenosine phosphorylase / adenosine deaminase: SD10_19625.
(3) Guanine => Xanthine. Guanine + H2O <=> Xanthine + Ammonia (R01676, EC 3.5.4.3). Catalysed by guanine deaminase: SD10_14805.
(4) Xanthine => Urate. Reaction R02103 (SD10_11820, SD10_13350, SD10_21190, SD10_11825, SD10_13355, SD10_21185, SD10_13360, SD10_21180), as in step 7 of reaction sequence 4.

Reaction sequence 7 (genes listed for only part of it):
(1) UDP <=> dUDP. Reaction R02018 (SD10_21530, SD10_00055), as in step 7 of reaction sequence 1.
(2) dUDP <=> dUTP. Reaction R02331 (SD10_22875), as in step 8 of reaction sequence 1.
(3) dUTP => dUMP. Reaction R02100.
(4) dUMP => dTMP. dUMP + 5,10-Methylenetetrahydrofolate <=> Dihydrofolate + dTMP (R02101, EC 2.1.1.45). Catalysed by thymidylate synthase: SD10_14895.
(5) dTMP => dTDP. Reaction R02094.
(6) dTDP <=> dTTP. ATP + dTDP <=> ADP + dTTP (R02093, EC 2.7.4.6). Catalysed by nucleoside-diphosphate kinase: SD10_22875.

Further reactions:
  AMP => Adenine. AMP + H2O <=> Adenine + D-Ribose 5-phosphate (R00182, EC 3.2.2.4). Catalysed by AMP nucleosidase: SD10_05340.
  Adenine => Hypoxanthine. Adenine + H2O <=> Hypoxanthine + Ammonia (R01244, EC 3.5.4.2). Catalysed by adenine deaminase: SD10_05490.
  Hypoxanthine => IMP. IMP + Diphosphate <=> Hypoxanthine + 5-Phospho-alpha-D-ribose 1-diphosphate (R01132, EC 2.4.2.8). Catalysed by hypoxanthine phosphoribosyltransferase: SD10_25900.
  dGMP => Deoxyguanosine. dGMP + H2O <=> Deoxyguanosine + Orthophosphate (R01968, EC 3.1.3.5). Catalysed by 5'-nucleotidase: SD10_23770.
  Guanine => GMP. GMP + Diphosphate <=> Guanine + 5-Phospho-alpha-D-ribose 1-diphosphate (R01229, EC 2.4.2.8). Catalysed by hypoxanthine phosphoribosyltransferase: SD10_25900.
  dGMP <=> dGDP. ATP + dGMP <=> ADP + dGDP (R02090, EC 2.7.4.8). Catalysed by guanylate kinase: SD10_26880.
  Cytosine => Uracil. Cytosine + H2O <=> Uracil + Ammonia (R00974, EC 3.5.4.1). Catalysed by cytosine/creatinine deaminase: SD10_25460.
  Uracil => UMP. UMP + Diphosphate <=> Uracil + 5-Phospho-alpha-D-ribose 1-diphosphate (R00966, EC 2.4.2.9). Catalysed by uracil phosphoribosyltransferase: SD10_25005; pyrimidine operon attenuation protein / uracil phosphoribosyltransferase: SD10_01400, SD10_07620.
  UMP => Uridine. UMP + H2O <=> Uridine + Orthophosphate (R00963, EC 3.1.3.5). Catalysed by 5'-nucleotidase: SD10_23770.
  Uridine => UMP. ATP + Uridine <=> ADP + UMP (R00964, EC 2.7.1.48). Catalysed by uridine kinase: SD10_27990.
  Uridine => UMP. GTP + Uridine <=> GDP + UMP (R00968, EC 2.7.1.48). Catalysed by uridine kinase: SD10_27990.
  CMP => Cytidine. CMP + H2O <=> Cytidine + Orthophosphate (R00511, EC 3.1.3.5). Catalysed by 5'-nucleotidase: SD10_23770.
  Cytidine => CMP. ATP + Cytidine <=> ADP + CMP (R00513, EC 2.7.1.48). Catalysed by uridine kinase: SD10_27990.
  CMP <=> CDP. ATP + CMP <=> ADP + CDP (R00512, EC 2.7.4.25). Catalysed by CMP/dCMP kinase: SD10_19735.
  Cytidine => CMP. GTP + Cytidine <=> GDP + CMP (R00517, EC 2.7.1.48). Catalysed by uridine kinase: SD10_27990.
  dCMP => dUMP. dCMP + H2O <=> dUMP + Ammonia (R01663, EC 3.5.4.12). Catalysed by dCMP deaminase: SD10_12850.
  dUMP => Deoxyuridine. dUMP + H2O <=> Deoxyuridine + Orthophosphate (R02102, EC 3.1.3.5). Catalysed by 5'-nucleotidase: SD10_23770.
  Deoxyuridine => dUMP. ATP + Deoxyuridine <=> ADP + dUMP (R02099, EC 2.7.1.21). Catalysed by thymidine kinase: SD10_27865.
  dCMP => Deoxycytidine. dCMP + H2O <=> Deoxycytidine + Orthophosphate (R01664, EC 3.1.3.5). Catalysed by 5'-nucleotidase: SD10_23770.
  Deoxycytidine => dCMP. ATP + Deoxycytidine <=> ADP + dCMP (R01666, EC 2.7.1.74). Catalysed by deoxyadenosine/deoxycytidine kinase: SD10_10785.
  dCMP <=> dCDP. ATP + dCMP <=> ADP + dCDP (R01665, EC 2.7.4.25). Catalysed by CMP/dCMP kinase: SD10_19735.
  dTMP => Thymidine. dTMP + H2O <=> Thymidine + Orthophosphate (R01569, EC 3.1.3.5). Catalysed by 5'-nucleotidase: SD10_23770.
  Thymidine => dTMP. ATP + Thymidine <=> ADP + dTMP (R01567, EC 2.7.1.21). Catalysed by thymidine kinase: SD10_27865.
  Adenosine <=> Adenine. Adenosine + Orthophosphate <=> Adenine + alpha-D-Ribose 1-phosphate (R01561, EC 2.4.2.1). Catalysed by purine-nucleoside/S-methyl-5'-thioadenosine phosphorylase / adenosine deaminase: SD10_19625.
  Xanthine => Xanthosine 5'-phosphate. Xanthosine 5'-phosphate + Diphosphate <=> Xanthine + 5-Phospho-alpha-D-ribose 1-diphosphate (R02142, EC 2.4.2.8). Catalysed by hypoxanthine phosphoribosyltransferase: SD10_25900.
  Xanthosine 5'-phosphate => Xanthosine. Xanthosine 5'-phosphate + H2O <=> Xanthosine + Orthophosphate (R02719, EC 3.1.3.5). Catalysed by 5'-nucleotidase: SD10_23770.
  XTP => Xanthosine 5'-phosphate. XTP + H2O <=> Xanthosine 5'-phosphate + Diphosphate (R02720, EC 3.6.1.66). Catalysed by XTP/dITP diphosphohydrolase: SD10_22890.
  dIDP <=> dITP. ATP + dIDP <=> ADP + dITP (R03530, EC 2.7.4.6). Catalysed by nucleoside-diphosphate kinase: SD10_22875.
  dITP => 2'-Deoxyinosine 5'-phosphate. dITP + H2O <=> 2'-Deoxyinosine 5'-phosphate + Diphosphate (R03531, EC 3.6.1.66). Catalysed by XTP/dITP diphosphohydrolase: SD10_22890.
  2'-Deoxyinosine 5'-phosphate => Deoxyinosine. 2'-Deoxyinosine 5'-phosphate + H2O <=> Deoxyinosine + Orthophosphate (R12958, EC 3.1.3.5). Catalysed by 5'-nucleotidase: SD10_23770.
  IDP <=> ITP. ATP + IDP <=> ADP + ITP (R00722, EC 2.7.4.6). Catalysed by nucleoside-diphosphate kinase: SD10_22875.
  dAMP <=> dADP. ATP + dAMP <=> ADP + dADP (R01547, EC 2.7.4.3). Catalysed by adenylate kinase: SD10_28135.
  dAMP => Deoxyadenosine. dAMP + H2O <=> Deoxyadenosine + Orthophosphate (R02088, EC 3.1.3.5). Catalysed by 5'-nucleotidase: SD10_23770.
  Deoxyadenosine => dAMP. ATP + Deoxyadenosine <=> ADP + dAMP (R02089, EC 2.7.1.76). Catalysed by deoxyadenosine/deoxycytidine kinase: SD10_10785.

This pathway is Nucleotide metabolism - Spirosoma radiotolerans.
KEGG pathway srd01232
Class: Pathway map

Modules complete in this genome:
  Adenine ribonucleotide biosynthesis, IMP => ADP,ATP (M00049)
  Guanine ribonucleotide biosynthesis, IMP => GDP,GTP (M00050)
  Pyrimidine ribonucleotide biosynthesis, UMP => UDP/UTP,CDP/CTP (M00052)
  Deoxyribonucleotide biosynthesis, ADP/GDP/CDP/UDP => dATP/dGTP/dCTP/dUTP (M00053)
  Guanine ribonucleotide degradation, GMP => Urate (M00959)
  Adenine ribonucleotide degradation, AMP => Urate (M00958)
